bigg_universe (cdanielmachado/carveme): Galactoglycerolipid metabolism (part 1 of 3)
Organism: an organism or community that the file does not name
299 reactions.
The model file names no subsystems; reactions are grouped by the subsystem or pathway that their identifiers have in BiGG, VMH, KEGG or MetaCyc, so a group may be only a fragment of its pathway.

reaction | equation | compartment | EC | gene rule | PMID
1-5,8,11,14,17-Eicosapentaenoyl-sn-glycerol-3-phosphate O-acyltransferase (16:1(9Z)) (ACP Substrate) | 1-(5Z,8Z,11Z,14Z,17Z)-Eicosapentaenoyl-sn-glycerol-3-phosphate + Cis-hexadec-9-enoyl-[acyl-carrier protein] (n-C16:1) <=> Acyl carrier protein + 1-5,8,11,14,17-eicosapentaenoyl-2-9-hexadecenoyl-sn-glycerol-3-phosphate | chloroplast | - | - | -
1-5,8,11,14,17-Eicosapentaenoyl-sn-glycerol-3-phosphate O-acyltransferase (16:0) (ACP Substrate) | 1-(5Z,8Z,11Z,14Z,17Z)-Eicosapentaenoyl-sn-glycerol-3-phosphate + Palmitoyl-ACP (n-C16:0ACP) <=> Acyl carrier protein + 1-5,8,11,14,17-eicosapentaenoyl-2-hexadecanoyl-sn-glycerol-3-phosphate | chloroplast | - | - | -
1-9-Hexadecenoyl-sn-glycerol-3-phosphate O-acyltransferase (16:1(9Z)) (ACP Substrate) | 1-hexadec-9-enoyl-sn-glycerol 3-phosphate + Cis-hexadec-9-enoyl-[acyl-carrier protein] (n-C16:1) <=> Acyl carrier protein + 1,2-dihexadec-9-enoyl-sn-glycerol 3-phosphate | chloroplast | - | - | -
1-9-hexadecenoyl-sn-glycerol-3-phosphate O-acyltransferase (18:1(9Z)) (ACP Substrate) | 1-hexadec-9-enoyl-sn-glycerol 3-phosphate + Cis-octadec-11-enoyl-[acyl-carrier protein] (n-C18:1) <=> Acyl carrier protein + 1-9-hexadecenoyl-2-9-octadecenoyl-sn-glycerol-3-phosphate | chloroplast | - | - | -
1-9-Hexadecenoyl-sn-glycerol-3-phosphate O-acyltransferase (16:0) (ACP Substrate) | 1-hexadec-9-enoyl-sn-glycerol 3-phosphate + Palmitoyl-ACP (n-C16:0ACP) <=> Acyl carrier protein + 1-9-Hexadecenoyl-2-Hexadecanoyl-sn-glycerol-3-phosphate | chloroplast | - | - | -
1-Tetradecanoyl-sn-glycerol-3-phosphate O-acyltransferase (16:1(9Z)) (ACP Substrate) | 1-tetradecanoyl-sn-glycerol 3-phosphate + Cis-hexadec-9-enoyl-[acyl-carrier protein] (n-C16:1) <=> Acyl carrier protein + 1-tetradecanoyl-2-9-hexadecenoyl-sn-glycerol-3-phosphate | chloroplast | - | - | -
1-Tetradecanoyl-sn-glycerol-3-phosphate O-acyltransferase (16:0) (ACP Substrate) | 1-tetradecanoyl-sn-glycerol 3-phosphate + Palmitoyl-ACP (n-C16:0ACP) <=> Acyl carrier protein + 1-tetradecanoyl-2-hexadecanoyl-sn-glycerol-3-phosphate | chloroplast | - | - | -
1-octadecanoyl-sn-glycerol-3-phosphate O-acyltransferase (16:1(9Z)) (ACP Substrate) | 1-octadecanoyl-sn-glycerol 3-phosphate + Cis-hexadec-9-enoyl-[acyl-carrier protein] (n-C16:1) <=> Acyl carrier protein + 1-octadecanoyl-2-9-hexadecenoyl-sn-glycerol-3-phosphate | chloroplast | - | - | -
Glycerol-3-phosphate: acyl-ACP acyltransferase (14:0) | Glycerol 3-phosphate + Myristoyl-ACP (n-C14:0ACP) <=> 1-tetradecanoyl-sn-glycerol 3-phosphate + Acyl carrier protein | chloroplast | 2.3.1.15 | - | -
Glycerol-3-phosphate: acyl-ACP acyltransferase (16:1(9Z)) | Glycerol 3-phosphate + Cis-hexadec-9-enoyl-[acyl-carrier protein] (n-C16:1) <=> 1-hexadec-9-enoyl-sn-glycerol 3-phosphate + Acyl carrier protein | chloroplast | - | - | -
Glycerol-3-phosphate: acyl-ACP acyltransferase (18:1(9Z)) | Glycerol 3-phosphate + Cis-octadec-11-enoyl-[acyl-carrier protein] (n-C18:1) <=> 1-octadec-9-enoyl-sn-glycerol 3-phosphate + Acyl carrier protein | chloroplast | - | - | -
Phosphatidate phosphatase(14:0/16:0) chloroplast | H2O + 1-tetradecanoyl-2-hexadecanoyl-sn-glycerol-3-phosphate <=> 1,2-Diacyl-sn-glycerol(14:0/16:0) + Phosphate | chloroplast | - | - | -
Galactolipid galactosyltransferase(20:5(5Z,8Z,11Z,14Z,17Z)/16:2(9Z,12Z)) | 1,2-Diacyl-3-O-galactosyl-sn-glycerol(14:0/16:0) + 1,2-Diacyl-3-O-galactosyl-sn-glycerol(20:5(5Z,8Z,11Z,14Z,17Z)/16:2(9Z,12Z)) <=> 1,2-Diacyl-sn-glycerol(14:0/16:0) + Digalactosyl-diacylglycerol(20:5(5Z,8Z,11Z,14Z,17Z)/16:2(9Z,12Z)) | chloroplast | - | - | -
Galactolipid galactosyltransferase(20:5(5Z,8Z,11Z,14Z,17Z)/16:1(9Z)) | 1,2-Diacyl-3-O-galactosyl-sn-glycerol(14:0/16:0) + 1,2-Diacyl-3-O-galactosyl-sn-glycerol(20:5(5Z,8Z,11Z,14Z,17Z)/16:1(9Z)) <=> 1,2-Diacyl-sn-glycerol(14:0/16:0) + Digalactosyl-diacylglycerol(20:5(5Z,8Z,11Z,14Z,17Z)/16:1(9Z)) | chloroplast | - | - | -
Galactolipid galactosyltransferase(20:5(5Z,8Z,11Z,14Z,17Z)/16:3(6Z,9Z,12Z)) | 1,2-Diacyl-3-O-galactosyl-sn-glycerol(14:0/16:0) + 1,2-Diacyl-3-O-galactosyl-sn-glycerol(20:5(5Z,8Z,11Z,14Z,17Z)/16:3(6Z,9Z,12Z)) <=> 1,2-Diacyl-sn-glycerol(14:0/16:0) + Digalactosyl-diacylglycerol(20:5(5Z,8Z,11Z,14Z,17Z)/16:3(6Z,9Z,12Z)) | chloroplast | - | - | -
Galactolipid galactosyltransferase(20:5(5Z,8Z,11Z,14Z,17Z)/16:0) | 1,2-Diacyl-3-O-galactosyl-sn-glycerol(14:0/16:0) + 1,2-Diacyl-3-O-galactosyl-sn-glycerol(20:5(5Z,8Z,11Z,14Z,17Z)/16:0) <=> 1,2-Diacyl-sn-glycerol(14:0/16:0) + Digalactosyl-diacylglycerol(20:5(5Z,8Z,11Z,14Z,17Z)/16:0) | chloroplast | - | - | -
Galactolipid galactosyltransferase(16:1(9Z)/16:1(9Z)) | 1,2-Diacyl-3-O-galactosyl-sn-glycerol(14:0/16:0) + 1,2-Diacyl-3-beta-D-galactosyl-sn-glycerol (n-C16 1) <=> 1,2-Diacyl-sn-glycerol(14:0/16:0) + Digalactosyl-diacylglycerol(n-C16 1) | chloroplast | - | - | -
Galactolipid galactosyltransferase(16:1(9Z)/16:0) | 1,2-Diacyl-3-O-galactosyl-sn-glycerol(14:0/16:0) + 1,2-Diacyl-3-O-galactosyl-sn-glycerol(16:1(9Z)/16:0) <=> 1,2-Diacyl-sn-glycerol(14:0/16:0) + Digalactosyl-diacylglycerol(16:1(9Z)/16:0) | chloroplast | - | - | -
Galactolipid galactosyltransferase(18:1(9Z)/16:2(9Z,12Z)) | 1,2-Diacyl-3-O-galactosyl-sn-glycerol(14:0/16:0) + 1,2-Diacyl-3-O-galactosyl-sn-glycerol(18:1(9Z)/16:2(9Z,12Z)) <=> 1,2-Diacyl-sn-glycerol(14:0/16:0) + Digalactosyl-diacylglycerol(18:1(9Z)/16:2(9Z,12Z)) | chloroplast | - | - | -
Galactolipid galactosyltransferase(18:1(9Z)/16:1(9Z)) | 1,2-Diacyl-3-O-galactosyl-sn-glycerol(14:0/16:0) + Monogalactosyldiacylglycerol (1-(9Z)-octadecenoyl,2-(9Z)-hexadecenoyl, 18:1(9Z)/16:1(9Z)) <=> 1,2-Diacyl-sn-glycerol(14:0/16:0) + Digalactosyldiacylglycerol (1-(9Z)-octadecenoyl,2-(9Z)-hexadecenoyl, 18:1(9Z)/16:1(9Z)) | chloroplast | - | - | -
Galactolipid galactosyltransferase(18:1(9Z)/16:3(6Z,9Z,12Z)) | 1,2-Diacyl-3-O-galactosyl-sn-glycerol(14:0/16:0) + 1,2-Diacyl-3-O-galactosyl-sn-glycerol(18:1(9Z)/16:3(6Z,9Z,12Z)) <=> 1,2-Diacyl-sn-glycerol(14:0/16:0) + Digalactosyl-diacylglycerol(18:1(9Z)/16:3(6Z,9Z,12Z)) | chloroplast | - | - | -
Monogalactosyldiacylglycerol synthase(14:0/16:0) | 1,2-Diacyl-sn-glycerol(14:0/16:0) + UDPgalactose <=> H+ + 1,2-Diacyl-3-O-galactosyl-sn-glycerol(14:0/16:0) + UDP | chloroplast | - | - | -
Galactolipid acylhydrolase (MGDG)(14:0/16:0) | 2 H2O + 1,2-Diacyl-3-O-galactosyl-sn-glycerol(14:0/16:0) <=> Galactosylglycerol + 2 H+ + Hexadecanoate (n-C16:0) + Tetradecanoate (n-C14:0) | chloroplast | - | - | -
Galactolipid acylhydrolase (MGDG)(20:5(5Z,8Z,11Z,14Z,17Z)/16:2(9Z,12Z)) | 2 H2O + 1,2-Diacyl-3-O-galactosyl-sn-glycerol(20:5(5Z,8Z,11Z,14Z,17Z)/16:2(9Z,12Z)) <=> Galactosylglycerol + 2 H+ + (9Z,12Z)-hexadecadienoate + Timnodonic acid C20:5, n-3 | chloroplast | - | - | -
Galactolipid acylhydrolase (MGDG)(20:5(5Z,8Z,11Z,14Z,17Z)/16:1(9Z)) | 2 H2O + 1,2-Diacyl-3-O-galactosyl-sn-glycerol(20:5(5Z,8Z,11Z,14Z,17Z)/16:1(9Z)) <=> Galactosylglycerol + 2 H+ + Hexadecenoate (n-C16:1) + Timnodonic acid C20:5, n-3 | chloroplast | - | - | -
Galactolipid acylhydrolase (MGDG)(20:5(5Z,8Z,11Z,14Z,17Z)/16:3(6Z,9Z,12Z)) | 2 H2O + 1,2-Diacyl-3-O-galactosyl-sn-glycerol(20:5(5Z,8Z,11Z,14Z,17Z)/16:3(6Z,9Z,12Z)) <=> Galactosylglycerol + 2 H+ + (6Z,9Z,12Z)-hexadecatrienoate (C16:3) + Timnodonic acid C20:5, n-3 | chloroplast | - | - | -
Galactolipid acylhydrolase (MGDG)(20:5(5Z,8Z,11Z,14Z,17Z)/16:4(6Z,9Z,12Z,15Z)) | 2 H2O + 1,2-Diacyl-3-O-galactosyl-sn-glycerol(20:5(5Z,8Z,11Z,14Z,17Z)/16:4(6Z,9Z,12Z,15Z)) <=> Galactosylglycerol + 2 H+ + (6Z,9Z,12Z,15Z)-hexadecatetraenoate (C16:4) + Timnodonic acid C20:5, n-3 | chloroplast | - | - | -
Galactolipid acylhydrolase (MGDG)(20:5(5Z,8Z,11Z,14Z,17Z)/16:0) | 2 H2O + 1,2-Diacyl-3-O-galactosyl-sn-glycerol(20:5(5Z,8Z,11Z,14Z,17Z)/16:0) <=> Galactosylglycerol + 2 H+ + Hexadecanoate (n-C16:0) + Timnodonic acid C20:5, n-3 | chloroplast | - | - | -
Galactolipid acylhydrolase (MGDG)(16:2(9Z,12Z)/16:3(6Z,9Z,12Z)) | 2 H2O + 1,2-Diacyl-3-O-galactosyl-sn-glycerol(16:2(9Z,12Z)/16:3(6Z,9Z,12Z)) <=> Galactosylglycerol + 2 H+ + (6Z,9Z,12Z)-hexadecatrienoate (C16:3) + (9Z,12Z)-hexadecadienoate | chloroplast | - | - | -
Galactolipid acylhydrolase (MGDG)(16:1(9Z)/16:2(9Z,12Z)) | 2 H2O + 1,2-Diacyl-3-O-galactosyl-sn-glycerol(16:1(9Z)/16:2(9Z,12Z)) <=> Galactosylglycerol + 2 H+ + (9Z,12Z)-hexadecadienoate + Hexadecenoate (n-C16:1) | chloroplast | - | - | -
Galactolipid acylhydrolase (MGDG)(16:1(9Z)/16:1(9Z)) | 2 H2O + 1,2-Diacyl-3-beta-D-galactosyl-sn-glycerol (n-C16 1) <=> Galactosylglycerol + 2 H+ + 2 Hexadecenoate (n-C16:1) | chloroplast | - | - | -
Galactolipid acylhydrolase (MGDG)(16:1(9Z)/16:3(6Z,9Z,12Z)) | 2 H2O + 1,2-Diacyl-3-O-galactosyl-sn-glycerol(16:1(9Z)/16:3(6Z,9Z,12Z)) <=> Galactosylglycerol + 2 H+ + (6Z,9Z,12Z)-hexadecatrienoate (C16:3) + Hexadecenoate (n-C16:1) | chloroplast | - | - | -
Galactolipid acylhydrolase (MGDG)(16:1(9Z)/18:1(9Z)) | 2 H2O + 1,2-Diacyl-3-O-galactosyl-sn-glycerol(16:1(9Z)/18:1(9Z)) <=> Galactosylglycerol + 2 H+ + Hexadecenoate (n-C16:1) + Octadecenoate (n-C18:1) | chloroplast | - | - | -
Galactolipid acylhydrolase (MGDG)(16:1(9Z)/16:0) | 2 H2O + 1,2-Diacyl-3-O-galactosyl-sn-glycerol(16:1(9Z)/16:0) <=> Galactosylglycerol + 2 H+ + Hexadecanoate (n-C16:0) + Hexadecenoate (n-C16:1) | chloroplast | - | - | -
Galactolipid acylhydrolase (MGDG)(14:0/16:2(9Z,12Z)) | 2 H2O + 1,2-Diacyl-3-O-galactosyl-sn-glycerol(14:0/16:2(9Z,12Z)) <=> Galactosylglycerol + 2 H+ + (9Z,12Z)-hexadecadienoate + Tetradecanoate (n-C14:0) | chloroplast | - | - | -
Galactolipid acylhydrolase (MGDG)(14:0/16:1(9Z)) | 2 H2O + 1,2-Diacyl-3-O-galactosyl-sn-glycerol(14:0/16:1(9Z)) <=> Galactosylglycerol + 2 H+ + Hexadecenoate (n-C16:1) + Tetradecanoate (n-C14:0) | chloroplast | - | - | -
Galactolipid acylhydrolase (MGDG)(14:0/16:3(6Z,9Z,12Z)) | 2 H2O + 1,2-Diacyl-3-O-galactosyl-sn-glycerol(14:0/16:3(6Z,9Z,12Z)) <=> Galactosylglycerol + 2 H+ + (6Z,9Z,12Z)-hexadecatrienoate (C16:3) + Tetradecanoate (n-C14:0) | chloroplast | - | - | -
Galactolipid acylhydrolase (MGDG)(18:1(9Z)/16:2(9Z,12Z)) | 2 H2O + 1,2-Diacyl-3-O-galactosyl-sn-glycerol(18:1(9Z)/16:2(9Z,12Z)) <=> Galactosylglycerol + 2 H+ + (9Z,12Z)-hexadecadienoate + Octadecenoate (n-C18:1) | chloroplast | - | - | -
Galactolipid acylhydrolase (MGDG)(18:1(9Z)/16:1(9Z)) | 2 H2O + Monogalactosyldiacylglycerol (1-(9Z)-octadecenoyl,2-(9Z)-hexadecenoyl, 18:1(9Z)/16:1(9Z)) <=> Galactosylglycerol + 2 H+ + Hexadecenoate (n-C16:1) + Octadecenoate (n-C18:1) | chloroplast | - | - | -
Galactolipid acylhydrolase (MGDG)(18:1(9Z)/16:3(6Z,9Z,12Z)) | 2 H2O + 1,2-Diacyl-3-O-galactosyl-sn-glycerol(18:1(9Z)/16:3(6Z,9Z,12Z)) <=> Galactosylglycerol + 2 H+ + (6Z,9Z,12Z)-hexadecatrienoate (C16:3) + Octadecenoate (n-C18:1) | chloroplast | - | - | -
Galactolipid acylhydrolase (MGDG)(18:1(9Z)/16:0) | 2 H2O + Monogalactosyldiacylglycerol (1-(9Z)-octadecenoyl,2-hexadecanoyl, 18:1(9Z)/16:0) <=> Galactosylglycerol + 2 H+ + Hexadecanoate (n-C16:0) + Octadecenoate (n-C18:1) | chloroplast | - | - | -
Galactolipid acylhydrolase (MGDG)(18:0/16:1(9Z)) | 2 H2O + 1,2-Diacyl-3-O-galactosyl-sn-glycerol(18:0/16:1(9Z)) <=> Galactosylglycerol + 2 H+ + Hexadecenoate (n-C16:1) + Octadecanoate (n-C18:0) | chloroplast | - | - | -
Galactolipid acylhydrolase (MGDG)(18:0/16:3(6Z,9Z,12Z)) | 2 H2O + 1,2-Diacyl-3-O-galactosyl-sn-glycerol(18:0/16:3(6Z,9Z,12Z)) <=> Galactosylglycerol + 2 H+ + (6Z,9Z,12Z)-hexadecatrienoate (C16:3) + Octadecanoate (n-C18:0) | chloroplast | - | - | -
Galactolipid acylhydrolase (DGDG)(20:5(5Z,8Z,11Z,14Z,17Z)/16:3(6Z,9Z,12Z)) | Digalactosyl-diacylglycerol(20:5(5Z,8Z,11Z,14Z,17Z)/16:3(6Z,9Z,12Z)) + 2 H2O <=> 3-(6-O-alpha-D-galactosyl-beta-D-Galactosyl)-sn-glycerol + 2 H+ + (6Z,9Z,12Z)-hexadecatrienoate (C16:3) + Timnodonic acid C20:5, n-3 | chloroplast | - | - | -
Galactolipid acylhydrolase (DGDG)(20:5(5Z,8Z,11Z,14Z,17Z)/16:2(9Z,12Z)) | Digalactosyl-diacylglycerol(20:5(5Z,8Z,11Z,14Z,17Z)/16:2(9Z,12Z)) + 2 H2O <=> 3-(6-O-alpha-D-galactosyl-beta-D-Galactosyl)-sn-glycerol + 2 H+ + (9Z,12Z)-hexadecadienoate + Timnodonic acid C20:5, n-3 | chloroplast | - | - | -
Galactolipid acylhydrolase (DGDG)(20:5(5Z,8Z,11Z,14Z,17Z)/16:1(9Z)) | Digalactosyl-diacylglycerol(20:5(5Z,8Z,11Z,14Z,17Z)/16:1(9Z)) + 2 H2O <=> 3-(6-O-alpha-D-galactosyl-beta-D-Galactosyl)-sn-glycerol + 2 H+ + Hexadecenoate (n-C16:1) + Timnodonic acid C20:5, n-3 | chloroplast | - | - | -
Galactolipid acylhydrolase (DGDG)(20:5(5Z,8Z,11Z,14Z,17Z)/16:0) | Digalactosyl-diacylglycerol(20:5(5Z,8Z,11Z,14Z,17Z)/16:0) + 2 H2O <=> 3-(6-O-alpha-D-galactosyl-beta-D-Galactosyl)-sn-glycerol + 2 H+ + Hexadecanoate (n-C16:0) + Timnodonic acid C20:5, n-3 | chloroplast | - | - | -
Galactolipid acylhydrolase (DGDG)(16:1(9Z)/16:1(9Z)) | Digalactosyl-diacylglycerol(n-C16 1) + 2 H2O <=> 3-(6-O-alpha-D-galactosyl-beta-D-Galactosyl)-sn-glycerol + 2 H+ + 2 Hexadecenoate (n-C16:1) | chloroplast | - | - | -
Galactolipid acylhydrolase (DGDG)(16:1(9Z)/16:0) | Digalactosyl-diacylglycerol(16:1(9Z)/16:0) + 2 H2O <=> 3-(6-O-alpha-D-galactosyl-beta-D-Galactosyl)-sn-glycerol + 2 H+ + Hexadecanoate (n-C16:0) + Hexadecenoate (n-C16:1) | chloroplast | - | - | -
Galactolipid acylhydrolase (DGDG)(18:1(9Z)/16:2(9Z,12Z)) | Digalactosyl-diacylglycerol(18:1(9Z)/16:2(9Z,12Z)) + 2 H2O <=> 3-(6-O-alpha-D-galactosyl-beta-D-Galactosyl)-sn-glycerol + 2 H+ + (9Z,12Z)-hexadecadienoate + Octadecenoate (n-C18:1) | chloroplast | - | - | -
Galactolipid acylhydrolase (DGDG)(18:1(9Z)/16:1(9Z)) | Digalactosyldiacylglycerol (1-(9Z)-octadecenoyl,2-(9Z)-hexadecenoyl, 18:1(9Z)/16:1(9Z)) + 2 H2O <=> 3-(6-O-alpha-D-galactosyl-beta-D-Galactosyl)-sn-glycerol + 2 H+ + Hexadecenoate (n-C16:1) + Octadecenoate (n-C18:1) | chloroplast | - | - | -
Galactolipid acylhydrolase (DGDG)(18:1(9Z)/16:3(6Z,9Z,12Z)) | Digalactosyl-diacylglycerol(18:1(9Z)/16:3(6Z,9Z,12Z)) + 2 H2O <=> 3-(6-O-alpha-D-galactosyl-beta-D-Galactosyl)-sn-glycerol + 2 H+ + (6Z,9Z,12Z)-hexadecatrienoate (C16:3) + Octadecenoate (n-C18:1) | chloroplast | - | - | -
UDP-galactose-dependent DGDG synthase(18:1(9Z)/16:3(6Z,9Z,12Z)) | 1,2-Diacyl-3-O-galactosyl-sn-glycerol(18:1(9Z)/16:3(6Z,9Z,12Z)) + UDPgalactose <=> Digalactosyl-diacylglycerol(18:1(9Z)/16:3(6Z,9Z,12Z)) + H+ + UDP | chloroplast | - | - | -
Galactolipid galactosyltransferase(18:1(9Z)/16:3(6Z,9Z,12Z)) | 1,2-Diacyl-3-O-galactosyl-sn-glycerol(16:1(9Z)/16:2(9Z,12Z)) + 1,2-Diacyl-3-O-galactosyl-sn-glycerol(18:1(9Z)/16:3(6Z,9Z,12Z)) <=> 1,2-Diacyl-sn-glycerol(16:1(9Z)/16:2(9Z,12Z)) + Digalactosyl-diacylglycerol(18:1(9Z)/16:3(6Z,9Z,12Z)) | chloroplast | - | - | -
Galactolipid galactosyltransferase(20:5(5Z,8Z,11Z,14Z,17Z)/16:2(9Z,12Z)) | 1,2-Diacyl-3-O-galactosyl-sn-glycerol(16:1(9Z)/16:2(9Z,12Z)) + 1,2-Diacyl-3-O-galactosyl-sn-glycerol(20:5(5Z,8Z,11Z,14Z,17Z)/16:2(9Z,12Z)) <=> 1,2-Diacyl-sn-glycerol(16:1(9Z)/16:2(9Z,12Z)) + Digalactosyl-diacylglycerol(20:5(5Z,8Z,11Z,14Z,17Z)/16:2(9Z,12Z)) | chloroplast | - | - | -
Galactolipid galactosyltransferase(20:5(5Z,8Z,11Z,14Z,17Z)/16:1(9Z)) | 1,2-Diacyl-3-O-galactosyl-sn-glycerol(16:1(9Z)/16:2(9Z,12Z)) + 1,2-Diacyl-3-O-galactosyl-sn-glycerol(20:5(5Z,8Z,11Z,14Z,17Z)/16:1(9Z)) <=> 1,2-Diacyl-sn-glycerol(16:1(9Z)/16:2(9Z,12Z)) + Digalactosyl-diacylglycerol(20:5(5Z,8Z,11Z,14Z,17Z)/16:1(9Z)) | chloroplast | - | - | -
Galactolipid galactosyltransferase(20:5(5Z,8Z,11Z,14Z,17Z)/16:3(6Z,9Z,12Z)) | 1,2-Diacyl-3-O-galactosyl-sn-glycerol(16:1(9Z)/16:2(9Z,12Z)) + 1,2-Diacyl-3-O-galactosyl-sn-glycerol(20:5(5Z,8Z,11Z,14Z,17Z)/16:3(6Z,9Z,12Z)) <=> 1,2-Diacyl-sn-glycerol(16:1(9Z)/16:2(9Z,12Z)) + Digalactosyl-diacylglycerol(20:5(5Z,8Z,11Z,14Z,17Z)/16:3(6Z,9Z,12Z)) | chloroplast | - | - | -
Galactolipid galactosyltransferase(20:5(5Z,8Z,11Z,14Z,17Z)/16:0) | 1,2-Diacyl-3-O-galactosyl-sn-glycerol(16:1(9Z)/16:2(9Z,12Z)) + 1,2-Diacyl-3-O-galactosyl-sn-glycerol(20:5(5Z,8Z,11Z,14Z,17Z)/16:0) <=> 1,2-Diacyl-sn-glycerol(16:1(9Z)/16:2(9Z,12Z)) + Digalactosyl-diacylglycerol(20:5(5Z,8Z,11Z,14Z,17Z)/16:0) | chloroplast | - | - | -
Galactolipid galactosyltransferase(16:1(9Z)/16:1(9Z)) | 1,2-Diacyl-3-O-galactosyl-sn-glycerol(16:1(9Z)/16:2(9Z,12Z)) + 1,2-Diacyl-3-beta-D-galactosyl-sn-glycerol (n-C16 1) <=> 1,2-Diacyl-sn-glycerol(16:1(9Z)/16:2(9Z,12Z)) + Digalactosyl-diacylglycerol(n-C16 1) | chloroplast | - | - | -
Galactolipid galactosyltransferase(16:1(9Z)/16:0) | 1,2-Diacyl-3-O-galactosyl-sn-glycerol(16:1(9Z)/16:0) + 1,2-Diacyl-3-O-galactosyl-sn-glycerol(16:1(9Z)/16:2(9Z,12Z)) <=> 1,2-Diacyl-sn-glycerol(16:1(9Z)/16:2(9Z,12Z)) + Digalactosyl-diacylglycerol(16:1(9Z)/16:0) | chloroplast | - | - | -
Galactolipid galactosyltransferase(18:1(9Z)/16:2(9Z,12Z)) | 1,2-Diacyl-3-O-galactosyl-sn-glycerol(16:1(9Z)/16:2(9Z,12Z)) + 1,2-Diacyl-3-O-galactosyl-sn-glycerol(18:1(9Z)/16:2(9Z,12Z)) <=> 1,2-Diacyl-sn-glycerol(16:1(9Z)/16:2(9Z,12Z)) + Digalactosyl-diacylglycerol(18:1(9Z)/16:2(9Z,12Z)) | chloroplast | - | - | -
Galactolipid galactosyltransferase(18:1(9Z)/16:1(9Z)) | 1,2-Diacyl-3-O-galactosyl-sn-glycerol(16:1(9Z)/16:2(9Z,12Z)) + Monogalactosyldiacylglycerol (1-(9Z)-octadecenoyl,2-(9Z)-hexadecenoyl, 18:1(9Z)/16:1(9Z)) <=> 1,2-Diacyl-sn-glycerol(16:1(9Z)/16:2(9Z,12Z)) + Digalactosyldiacylglycerol (1-(9Z)-octadecenoyl,2-(9Z)-hexadecenoyl, 18:1(9Z)/16:1(9Z)) | chloroplast | - | - | -
Monogalactosyldiacylglycerol synthase(16:1(9Z)/16:2(9Z,12Z)) | 1,2-Diacyl-sn-glycerol(16:1(9Z)/16:2(9Z,12Z)) + UDPgalactose <=> H+ + 1,2-Diacyl-3-O-galactosyl-sn-glycerol(16:1(9Z)/16:2(9Z,12Z)) + UDP | chloroplast | - | - | -
Delta-12 desaturase (16:1(9Z)/16:2(9Z,12Z))(MGDG sn-2) | 2 Reduced ferredoxin + 2 H+ + 1,2-Diacyl-3-beta-D-galactosyl-sn-glycerol (n-C16 1) + O2 <=> 2 Oxidized ferredoxin + 2 H2O + 1,2-Diacyl-3-O-galactosyl-sn-glycerol(16:1(9Z)/16:2(9Z,12Z)) | chloroplast | - | - | -
Delta-12 desaturase (20:5(5Z,8Z,11Z,14Z,17Z)/16:2(9Z,12Z))(MGDG sn-2) | 2 Reduced ferredoxin + 2 H+ + 1,2-Diacyl-3-O-galactosyl-sn-glycerol(20:5(5Z,8Z,11Z,14Z,17Z)/16:1(9Z)) + O2 <=> 2 Oxidized ferredoxin + 2 H2O + 1,2-Diacyl-3-O-galactosyl-sn-glycerol(20:5(5Z,8Z,11Z,14Z,17Z)/16:2(9Z,12Z)) | chloroplast | - | - | -
Delta-12 desaturase (16:2(9Z,12Z)/16:3(6Z,9Z,12Z))(MGDG sn-1) | 2 Reduced ferredoxin + 2 H+ + 1,2-Diacyl-3-O-galactosyl-sn-glycerol(16:1(9Z)/16:3(6Z,9Z,12Z)) + O2 <=> 2 Oxidized ferredoxin + 2 H2O + 1,2-Diacyl-3-O-galactosyl-sn-glycerol(16:2(9Z,12Z)/16:3(6Z,9Z,12Z)) | chloroplast | - | - | -
Delta-12 desaturase (14:0/16:2(9Z,12Z))(MGDG sn-2) | 2 Reduced ferredoxin + 2 H+ + 1,2-Diacyl-3-O-galactosyl-sn-glycerol(14:0/16:1(9Z)) + O2 <=> 2 Oxidized ferredoxin + 2 H2O + 1,2-Diacyl-3-O-galactosyl-sn-glycerol(14:0/16:2(9Z,12Z)) | chloroplast | - | - | -
Delta-12 desaturase (18:1(9Z)/16:2(9Z,12Z))(MGDG sn-2) | 2 Reduced ferredoxin + 2 H+ + Monogalactosyldiacylglycerol (1-(9Z)-octadecenoyl,2-(9Z)-hexadecenoyl, 18:1(9Z)/16:1(9Z)) + O2 <=> 2 Oxidized ferredoxin + 2 H2O + 1,2-Diacyl-3-O-galactosyl-sn-glycerol(18:1(9Z)/16:2(9Z,12Z)) | chloroplast | - | - | -
Delta-12 desaturase (18:0/16:2(9Z,12Z))(MGDG sn-2) | 2 Reduced ferredoxin + 2 H+ + 1,2-Diacyl-3-O-galactosyl-sn-glycerol(18:0/16:1(9Z)) + O2 <=> 2 Oxidized ferredoxin + 2 H2O + 1,2-Diacyl-3-O-galactosyl-sn-glycerol(18:0/16:2(9Z,12Z)) | chloroplast | - | - | -
Delta-15 desaturase (20:5(5Z,8Z,11Z,14Z,17Z)/16:4(6Z,9Z,12Z,15Z))(MGDG sn-2) | 2 Reduced ferredoxin + 2 H+ + 1,2-Diacyl-3-O-galactosyl-sn-glycerol(20:5(5Z,8Z,11Z,14Z,17Z)/16:3(6Z,9Z,12Z)) + O2 <=> 2 Oxidized ferredoxin + 2 H2O + 1,2-Diacyl-3-O-galactosyl-sn-glycerol(20:5(5Z,8Z,11Z,14Z,17Z)/16:4(6Z,9Z,12Z,15Z)) | chloroplast | - | - | -
Delta-6` desaturase (20:5(5Z,8Z,11Z,14Z,17Z)/16:3(6Z,9Z,12Z))(MGDG sn-2) | 2 Reduced ferredoxin + 2 H+ + 1,2-Diacyl-3-O-galactosyl-sn-glycerol(20:5(5Z,8Z,11Z,14Z,17Z)/16:2(9Z,12Z)) + O2 <=> 2 Oxidized ferredoxin + 2 H2O + 1,2-Diacyl-3-O-galactosyl-sn-glycerol(20:5(5Z,8Z,11Z,14Z,17Z)/16:3(6Z,9Z,12Z)) | chloroplast | - | - | -
Delta-6` desaturase (16:1(9Z)/16:3(6Z,9Z,12Z))(MGDG sn-2) | 2 Reduced ferredoxin + 2 H+ + 1,2-Diacyl-3-O-galactosyl-sn-glycerol(16:1(9Z)/16:2(9Z,12Z)) + O2 <=> 2 Oxidized ferredoxin + 2 H2O + 1,2-Diacyl-3-O-galactosyl-sn-glycerol(16:1(9Z)/16:3(6Z,9Z,12Z)) | chloroplast | - | - | -
Delta-6` desaturase (14:0/16:3(6Z,9Z,12Z))(MGDG sn-2) | 2 Reduced ferredoxin + 2 H+ + 1,2-Diacyl-3-O-galactosyl-sn-glycerol(14:0/16:2(9Z,12Z)) + O2 <=> 2 Oxidized ferredoxin + 2 H2O + 1,2-Diacyl-3-O-galactosyl-sn-glycerol(14:0/16:3(6Z,9Z,12Z)) | chloroplast | - | - | -
Delta-6` desaturase (18:1(9Z)/16:3(6Z,9Z,12Z))(MGDG sn-2) | 2 Reduced ferredoxin + 2 H+ + 1,2-Diacyl-3-O-galactosyl-sn-glycerol(18:1(9Z)/16:2(9Z,12Z)) + O2 <=> 2 Oxidized ferredoxin + 2 H2O + 1,2-Diacyl-3-O-galactosyl-sn-glycerol(18:1(9Z)/16:3(6Z,9Z,12Z)) | chloroplast | - | - | -
Delta-6 desaturase (18:0/16:3(6Z,9Z,12Z))(MGDG sn-2) | 2 Reduced ferredoxin + 2 H+ + 1,2-Diacyl-3-O-galactosyl-sn-glycerol(18:0/16:2(9Z,12Z)) + O2 <=> 2 Oxidized ferredoxin + 2 H2O + 1,2-Diacyl-3-O-galactosyl-sn-glycerol(18:0/16:3(6Z,9Z,12Z)) | chloroplast | - | - | -
Galactolipid galactosyltransferase(20:5(5Z,8Z,11Z,14Z,17Z)/16:2(9Z,12Z)) | 1,2-Diacyl-3-O-galactosyl-sn-glycerol(18:1(9Z)/16:3(6Z,9Z,12Z)) + 1,2-Diacyl-3-O-galactosyl-sn-glycerol(20:5(5Z,8Z,11Z,14Z,17Z)/16:2(9Z,12Z)) <=> 1,2-Diacyl-sn-glycerol(18:1(9Z)/16:3(6Z,9Z,12Z)) + Digalactosyl-diacylglycerol(20:5(5Z,8Z,11Z,14Z,17Z)/16:2(9Z,12Z)) | chloroplast | - | - | -
Galactolipid galactosyltransferase(20:5(5Z,8Z,11Z,14Z,17Z)/16:1(9Z)) | 1,2-Diacyl-3-O-galactosyl-sn-glycerol(18:1(9Z)/16:3(6Z,9Z,12Z)) + 1,2-Diacyl-3-O-galactosyl-sn-glycerol(20:5(5Z,8Z,11Z,14Z,17Z)/16:1(9Z)) <=> 1,2-Diacyl-sn-glycerol(18:1(9Z)/16:3(6Z,9Z,12Z)) + Digalactosyl-diacylglycerol(20:5(5Z,8Z,11Z,14Z,17Z)/16:1(9Z)) | chloroplast | - | - | -
Galactolipid galactosyltransferase(20:5(5Z,8Z,11Z,14Z,17Z)/16:3(6Z,9Z,12Z)) | 1,2-Diacyl-3-O-galactosyl-sn-glycerol(18:1(9Z)/16:3(6Z,9Z,12Z)) + 1,2-Diacyl-3-O-galactosyl-sn-glycerol(20:5(5Z,8Z,11Z,14Z,17Z)/16:3(6Z,9Z,12Z)) <=> 1,2-Diacyl-sn-glycerol(18:1(9Z)/16:3(6Z,9Z,12Z)) + Digalactosyl-diacylglycerol(20:5(5Z,8Z,11Z,14Z,17Z)/16:3(6Z,9Z,12Z)) | chloroplast | - | - | -
Galactolipid galactosyltransferase(20:5(5Z,8Z,11Z,14Z,17Z)/16:0) | 1,2-Diacyl-3-O-galactosyl-sn-glycerol(18:1(9Z)/16:3(6Z,9Z,12Z)) + 1,2-Diacyl-3-O-galactosyl-sn-glycerol(20:5(5Z,8Z,11Z,14Z,17Z)/16:0) <=> 1,2-Diacyl-sn-glycerol(18:1(9Z)/16:3(6Z,9Z,12Z)) + Digalactosyl-diacylglycerol(20:5(5Z,8Z,11Z,14Z,17Z)/16:0) | chloroplast | - | - | -
Galactolipid galactosyltransferase(16:1(9Z)/16:1(9Z)) | 1,2-Diacyl-3-beta-D-galactosyl-sn-glycerol (n-C16 1) + 1,2-Diacyl-3-O-galactosyl-sn-glycerol(18:1(9Z)/16:3(6Z,9Z,12Z)) <=> 1,2-Diacyl-sn-glycerol(18:1(9Z)/16:3(6Z,9Z,12Z)) + Digalactosyl-diacylglycerol(n-C16 1) | chloroplast | - | - | -
Galactolipid galactosyltransferase(16:1(9Z)/16:0) | 1,2-Diacyl-3-O-galactosyl-sn-glycerol(16:1(9Z)/16:0) + 1,2-Diacyl-3-O-galactosyl-sn-glycerol(18:1(9Z)/16:3(6Z,9Z,12Z)) <=> 1,2-Diacyl-sn-glycerol(18:1(9Z)/16:3(6Z,9Z,12Z)) + Digalactosyl-diacylglycerol(16:1(9Z)/16:0) | chloroplast | - | - | -
Galactolipid galactosyltransferase(18:1(9Z)/16:2(9Z,12Z)) | 1,2-Diacyl-3-O-galactosyl-sn-glycerol(18:1(9Z)/16:2(9Z,12Z)) + 1,2-Diacyl-3-O-galactosyl-sn-glycerol(18:1(9Z)/16:3(6Z,9Z,12Z)) <=> 1,2-Diacyl-sn-glycerol(18:1(9Z)/16:3(6Z,9Z,12Z)) + Digalactosyl-diacylglycerol(18:1(9Z)/16:2(9Z,12Z)) | chloroplast | - | - | -
Galactolipid galactosyltransferase(18:1(9Z)/16:1(9Z)) | Monogalactosyldiacylglycerol (1-(9Z)-octadecenoyl,2-(9Z)-hexadecenoyl, 18:1(9Z)/16:1(9Z)) + 1,2-Diacyl-3-O-galactosyl-sn-glycerol(18:1(9Z)/16:3(6Z,9Z,12Z)) <=> 1,2-Diacyl-sn-glycerol(18:1(9Z)/16:3(6Z,9Z,12Z)) + Digalactosyldiacylglycerol (1-(9Z)-octadecenoyl,2-(9Z)-hexadecenoyl, 18:1(9Z)/16:1(9Z)) | chloroplast | - | - | -
Galactolipid galactosyltransferase(18:1(9Z)/16:3(6Z,9Z,12Z)) | 2 1,2-Diacyl-3-O-galactosyl-sn-glycerol(18:1(9Z)/16:3(6Z,9Z,12Z)) <=> 1,2-Diacyl-sn-glycerol(18:1(9Z)/16:3(6Z,9Z,12Z)) + Digalactosyl-diacylglycerol(18:1(9Z)/16:3(6Z,9Z,12Z)) | chloroplast | - | - | -
Monogalactosyldiacylglycerol synthase(18:1(9Z)/16:3(6Z,9Z,12Z)) | 1,2-Diacyl-sn-glycerol(18:1(9Z)/16:3(6Z,9Z,12Z)) + UDPgalactose <=> H+ + 1,2-Diacyl-3-O-galactosyl-sn-glycerol(18:1(9Z)/16:3(6Z,9Z,12Z)) + UDP | chloroplast | - | - | -
Galactolipid galactosyltransferase(18:1(9Z)/16:3(6Z,9Z,12Z)) | 1,2-Diacyl-3-O-galactosyl-sn-glycerol(18:1(9Z)/16:2(9Z,12Z)) + 1,2-Diacyl-3-O-galactosyl-sn-glycerol(18:1(9Z)/16:3(6Z,9Z,12Z)) <=> 1,2-Diacyl-sn-glycerol(18:1(9Z)/16:2(9Z,12Z)) + Digalactosyl-diacylglycerol(18:1(9Z)/16:3(6Z,9Z,12Z)) | chloroplast | - | - | -
Galactolipid galactosyltransferase(20:5(5Z,8Z,11Z,14Z,17Z)/16:2(9Z,12Z)) | 1,2-Diacyl-3-O-galactosyl-sn-glycerol(18:1(9Z)/16:2(9Z,12Z)) + 1,2-Diacyl-3-O-galactosyl-sn-glycerol(20:5(5Z,8Z,11Z,14Z,17Z)/16:2(9Z,12Z)) <=> 1,2-Diacyl-sn-glycerol(18:1(9Z)/16:2(9Z,12Z)) + Digalactosyl-diacylglycerol(20:5(5Z,8Z,11Z,14Z,17Z)/16:2(9Z,12Z)) | chloroplast | - | - | -
Galactolipid galactosyltransferase(20:5(5Z,8Z,11Z,14Z,17Z)/16:1(9Z)) | 1,2-Diacyl-3-O-galactosyl-sn-glycerol(18:1(9Z)/16:2(9Z,12Z)) + 1,2-Diacyl-3-O-galactosyl-sn-glycerol(20:5(5Z,8Z,11Z,14Z,17Z)/16:1(9Z)) <=> 1,2-Diacyl-sn-glycerol(18:1(9Z)/16:2(9Z,12Z)) + Digalactosyl-diacylglycerol(20:5(5Z,8Z,11Z,14Z,17Z)/16:1(9Z)) | chloroplast | - | - | -
Galactolipid galactosyltransferase(20:5(5Z,8Z,11Z,14Z,17Z)/16:3(6Z,9Z,12Z)) | 1,2-Diacyl-3-O-galactosyl-sn-glycerol(18:1(9Z)/16:2(9Z,12Z)) + 1,2-Diacyl-3-O-galactosyl-sn-glycerol(20:5(5Z,8Z,11Z,14Z,17Z)/16:3(6Z,9Z,12Z)) <=> 1,2-Diacyl-sn-glycerol(18:1(9Z)/16:2(9Z,12Z)) + Digalactosyl-diacylglycerol(20:5(5Z,8Z,11Z,14Z,17Z)/16:3(6Z,9Z,12Z)) | chloroplast | - | - | -
Galactolipid galactosyltransferase(20:5(5Z,8Z,11Z,14Z,17Z)/16:0) | 1,2-Diacyl-3-O-galactosyl-sn-glycerol(18:1(9Z)/16:2(9Z,12Z)) + 1,2-Diacyl-3-O-galactosyl-sn-glycerol(20:5(5Z,8Z,11Z,14Z,17Z)/16:0) <=> 1,2-Diacyl-sn-glycerol(18:1(9Z)/16:2(9Z,12Z)) + Digalactosyl-diacylglycerol(20:5(5Z,8Z,11Z,14Z,17Z)/16:0) | chloroplast | - | - | -
Galactolipid galactosyltransferase(16:1(9Z)/16:1(9Z)) | 1,2-Diacyl-3-beta-D-galactosyl-sn-glycerol (n-C16 1) + 1,2-Diacyl-3-O-galactosyl-sn-glycerol(18:1(9Z)/16:2(9Z,12Z)) <=> 1,2-Diacyl-sn-glycerol(18:1(9Z)/16:2(9Z,12Z)) + Digalactosyl-diacylglycerol(n-C16 1) | chloroplast | - | - | -
Galactolipid galactosyltransferase(16:1(9Z)/16:0) | 1,2-Diacyl-3-O-galactosyl-sn-glycerol(16:1(9Z)/16:0) + 1,2-Diacyl-3-O-galactosyl-sn-glycerol(18:1(9Z)/16:2(9Z,12Z)) <=> 1,2-Diacyl-sn-glycerol(18:1(9Z)/16:2(9Z,12Z)) + Digalactosyl-diacylglycerol(16:1(9Z)/16:0) | chloroplast | - | - | -
Galactolipid galactosyltransferase(18:1(9Z)/16:2(9Z,12Z)) | 2 1,2-Diacyl-3-O-galactosyl-sn-glycerol(18:1(9Z)/16:2(9Z,12Z)) <=> 1,2-Diacyl-sn-glycerol(18:1(9Z)/16:2(9Z,12Z)) + Digalactosyl-diacylglycerol(18:1(9Z)/16:2(9Z,12Z)) | chloroplast | - | - | -
Galactolipid galactosyltransferase(18:1(9Z)/16:1(9Z)) | Monogalactosyldiacylglycerol (1-(9Z)-octadecenoyl,2-(9Z)-hexadecenoyl, 18:1(9Z)/16:1(9Z)) + 1,2-Diacyl-3-O-galactosyl-sn-glycerol(18:1(9Z)/16:2(9Z,12Z)) <=> 1,2-Diacyl-sn-glycerol(18:1(9Z)/16:2(9Z,12Z)) + Digalactosyldiacylglycerol (1-(9Z)-octadecenoyl,2-(9Z)-hexadecenoyl, 18:1(9Z)/16:1(9Z)) | chloroplast | - | - | -
Monogalactosyldiacylglycerol synthase(18:1(9Z)/16:2(9Z,12Z)) | 1,2-Diacyl-sn-glycerol(18:1(9Z)/16:2(9Z,12Z)) + UDPgalactose <=> H+ + 1,2-Diacyl-3-O-galactosyl-sn-glycerol(18:1(9Z)/16:2(9Z,12Z)) + UDP | chloroplast | - | - | -
UDP-galactose-dependent DGDG synthase(18:1(9Z)/16:2(9Z,12Z)) | 1,2-Diacyl-3-O-galactosyl-sn-glycerol(18:1(9Z)/16:2(9Z,12Z)) + UDPgalactose <=> Digalactosyl-diacylglycerol(18:1(9Z)/16:2(9Z,12Z)) + H+ + UDP | chloroplast | - | - | -
Galactolipid galactosyltransferase(18:1(9Z)/16:2(9Z,12Z)) | 1,2-Diacyl-3-O-galactosyl-sn-glycerol(18:1(9Z)/16:2(9Z,12Z)) + 1,2-Diacyl-3-O-galactosyl-sn-glycerol(20:5(5Z,8Z,11Z,14Z,17Z)/16:2(9Z,12Z)) <=> 1,2-Diacyl-sn-glycerol(20:5(5Z,8Z,11Z,14Z,17Z)/16:2(9Z,12Z)) + Digalactosyl-diacylglycerol(18:1(9Z)/16:2(9Z,12Z)) | chloroplast | - | - | -
Galactolipid galactosyltransferase(20:5(5Z,8Z,11Z,14Z,17Z)/16:2(9Z,12Z)) | 2 1,2-Diacyl-3-O-galactosyl-sn-glycerol(20:5(5Z,8Z,11Z,14Z,17Z)/16:2(9Z,12Z)) <=> 1,2-Diacyl-sn-glycerol(20:5(5Z,8Z,11Z,14Z,17Z)/16:2(9Z,12Z)) + Digalactosyl-diacylglycerol(20:5(5Z,8Z,11Z,14Z,17Z)/16:2(9Z,12Z)) | chloroplast | - | - | -
Galactolipid galactosyltransferase(20:5(5Z,8Z,11Z,14Z,17Z)/16:1(9Z)) | 1,2-Diacyl-3-O-galactosyl-sn-glycerol(20:5(5Z,8Z,11Z,14Z,17Z)/16:1(9Z)) + 1,2-Diacyl-3-O-galactosyl-sn-glycerol(20:5(5Z,8Z,11Z,14Z,17Z)/16:2(9Z,12Z)) <=> 1,2-Diacyl-sn-glycerol(20:5(5Z,8Z,11Z,14Z,17Z)/16:2(9Z,12Z)) + Digalactosyl-diacylglycerol(20:5(5Z,8Z,11Z,14Z,17Z)/16:1(9Z)) | chloroplast | - | - | -
Galactolipid galactosyltransferase(20:5(5Z,8Z,11Z,14Z,17Z)/16:3(6Z,9Z,12Z)) | 1,2-Diacyl-3-O-galactosyl-sn-glycerol(20:5(5Z,8Z,11Z,14Z,17Z)/16:2(9Z,12Z)) + 1,2-Diacyl-3-O-galactosyl-sn-glycerol(20:5(5Z,8Z,11Z,14Z,17Z)/16:3(6Z,9Z,12Z)) <=> 1,2-Diacyl-sn-glycerol(20:5(5Z,8Z,11Z,14Z,17Z)/16:2(9Z,12Z)) + Digalactosyl-diacylglycerol(20:5(5Z,8Z,11Z,14Z,17Z)/16:3(6Z,9Z,12Z)) | chloroplast | - | - | -
Galactolipid galactosyltransferase(20:5(5Z,8Z,11Z,14Z,17Z)/16:0) | 1,2-Diacyl-3-O-galactosyl-sn-glycerol(20:5(5Z,8Z,11Z,14Z,17Z)/16:0) + 1,2-Diacyl-3-O-galactosyl-sn-glycerol(20:5(5Z,8Z,11Z,14Z,17Z)/16:2(9Z,12Z)) <=> 1,2-Diacyl-sn-glycerol(20:5(5Z,8Z,11Z,14Z,17Z)/16:2(9Z,12Z)) + Digalactosyl-diacylglycerol(20:5(5Z,8Z,11Z,14Z,17Z)/16:0) | chloroplast | - | - | -
Galactolipid galactosyltransferase(16:1(9Z)/16:1(9Z)) | 1,2-Diacyl-3-beta-D-galactosyl-sn-glycerol (n-C16 1) + 1,2-Diacyl-3-O-galactosyl-sn-glycerol(20:5(5Z,8Z,11Z,14Z,17Z)/16:2(9Z,12Z)) <=> 1,2-Diacyl-sn-glycerol(20:5(5Z,8Z,11Z,14Z,17Z)/16:2(9Z,12Z)) + Digalactosyl-diacylglycerol(n-C16 1) | chloroplast | - | - | -
Galactolipid galactosyltransferase(16:1(9Z)/16:0) | 1,2-Diacyl-3-O-galactosyl-sn-glycerol(16:1(9Z)/16:0) + 1,2-Diacyl-3-O-galactosyl-sn-glycerol(20:5(5Z,8Z,11Z,14Z,17Z)/16:2(9Z,12Z)) <=> 1,2-Diacyl-sn-glycerol(20:5(5Z,8Z,11Z,14Z,17Z)/16:2(9Z,12Z)) + Digalactosyl-diacylglycerol(16:1(9Z)/16:0) | chloroplast | - | - | -
Galactolipid galactosyltransferase(18:1(9Z)/16:1(9Z)) | Monogalactosyldiacylglycerol (1-(9Z)-octadecenoyl,2-(9Z)-hexadecenoyl, 18:1(9Z)/16:1(9Z)) + 1,2-Diacyl-3-O-galactosyl-sn-glycerol(20:5(5Z,8Z,11Z,14Z,17Z)/16:2(9Z,12Z)) <=> 1,2-Diacyl-sn-glycerol(20:5(5Z,8Z,11Z,14Z,17Z)/16:2(9Z,12Z)) + Digalactosyldiacylglycerol (1-(9Z)-octadecenoyl,2-(9Z)-hexadecenoyl, 18:1(9Z)/16:1(9Z)) | chloroplast | - | - | -